Chondroitin sulfate degradation in Bacteroides thetaiotaomicron
Subsystem of Bacteroides thetaiotaomicron VPI-5482 (mmundy42/cobrababel), a genome-scale metabolic model of Bacteroides thetaiotaomicron. It holds 9 reactions.
The model file names no subsystems; reactions are grouped by the subsystem or pathway that their identifiers have in BiGG, VMH, KEGG or MetaCyc, so a group may be only a fragment of its pathway.

1. Chondroitin sulfate lyase ABC, CS_A (CSABCASE_A_e), EC 4.2.2.20
   chondroitin sulfate A (GalNAc4S-GlcA) proteoglycan + 2 H2O => 2 Dimer GalNAc4S-GlcA + Not degradable product CSABCPASE_A/B, Gal4S-Gal-Xyl-L-Ser-protein  (extracellular)

2. chondro-4-sulfatase (CS4TASE), EC 3.1.6.9
   Dimer GalNAc4S-GlcA + H2O => Dimer GalNAc-GlcA + H+ + sulfate  (extracellular)

3. beta-glucuronidase/ chondroitinase (GLCAASEe), EC 3.2.1.31
   Dimer GalNAc-GlcA + H2O => N-acetyl-D-galactosamine + D-glucuronate  (extracellular)

4. Chondroitin sulfate lyase ABC, CS_B (CSABCASE_B_e), EC 4.2.2.20
   chondroitin sulfate B / dermatan sulfate (IdoA2S-GalNAc4S) proteoglycan + 2 H2O => Dimer GalNAc4S-GlcA + Not degradable product CSABCPASE_A/B, Gal4S-Gal-Xyl-L-Ser-protein + Dimer GalNAc4S-IdoA2S  (extracellular)

5. chondro-4-sulfatase (CS4TASE2), EC 3.1.6.9
   Dimer GalNAc4S-IdoA2S + H2O => Dimer GalNAc-IdoA2S + H+ + sulfate  (extracellular)

6. Iduronate 2-sulfatase (IS2TASE), EC 3.1.6.13
   Dimer GalNAc-IdoA2S + H2O => Dimer GalNAc-IdoA + H+ + sulfate  (extracellular)

7. L-iduronidase (IDOURASE), EC 3.2.1.76
   Dimer GalNAc-IdoA + H2O => N-acetyl-D-galactosamine + L-iduronate  (extracellular)

8. Chondroitin sulfate lyase ABC, CS_C (CSABCASE_C_e), EC 4.2.2.20
   chondroitin sulfate C (GalNAc6S-GlcA) proteoglycan + 2 H2O => 2 Dimer GalNAc6S-GlcA + Not degradable product CSABCPASE_C, Gal6S-Gal-Xyl-L-Ser-protein  (extracellular)

9. chondro-6-sulfatase (CS6TASE), EC 3.1.6.4
   Dimer GalNAc6S-GlcA + H2O => Dimer GalNAc-GlcA + H+ + sulfate  (extracellular)